Polyketide sugar unit biosynthesis in Escherichia coli O8 (strain IAI1)
Subsystem of Path2Models BMID000000140518, a genome-scale metabolic model of Escherichia coli O8 (strain IAI1). It holds 2 reactions and 4 genes.
The model assigns no subsystems; reactions are grouped by the KEGG pathway of their KEGG reaction, so a group may be only a fragment of its pathway. Arrows are two-way because the pipeline did not curate directions.

- H2O + dTDP-4-dehydro-6-deoxy-alpha-D-glucose ⇌ dTDP-alpha-D-glucose in the intracellular. dTDPglucose 4,6-hydro-lyase (EC 4.2.1.46), encoded by ECIAI1_3975 or MetaCyc_GJ84_3998_MONOMER.
- H(+) + diphosphate(3-) + dTDP-alpha-D-glucose ⇌ H(+) + dTTP(3-) + alpha-D-glucose 1-phosphate(2-) in the intracellular. dTTP:alpha-D-glucose-1-phosphate thymidylyltransferase (EC 2.7.7.24, 2.7.7.33), encoded by ECIAI1_3976 or MetaCyc_GJ84_3999_MONOMER.

Genes: ECIAI1_3975, MetaCyc_GJ84_3998_MONOMER, ECIAI1_3976, MetaCyc_GJ84_3999_MONOMER